sesamin biosynthesis in an organism or community that the file does not name
Subsystem of Prokaryote_Universal (emmamglass/reconstructor), a genome-scale metabolic model of an organism or community that the file does not name. It holds 10 reactions.
The model file names no subsystems; reactions are grouped by the subsystem or pathway that their identifiers have in BiGG, VMH, KEGG or MetaCyc, so a group may be only a fragment of its pathway.

- NADPH + O2 + H+ + (+)-Pinoresinol => 2 H2O + NADP + (+)-piperitol in the cytosol. RXN-8695 (EC 1.14.13.-), no gene assigned.
- NADPH + O2 + H+ + (+)-piperitol => 2 H2O + NADP + (+)-sesamin in the cytosol. RXN-8696 (EC 1.14.13.-), no gene assigned.
- O2 + 2 H+ + (+)-sesamin => H2O + (+)-sesamolin in the cytosol. RXN-8705 (EC 1.-.-.-), no gene assigned.
- O2 + 2 (+)-sesamin => 2 (+)-sesamolin in the cytosol. rxn42612_c, no gene assigned.
- O2 + Red-NADPH-Hemoprotein-Reductases + (+)-piperitol <=> 2 H2O + H+ + Flavin + (+)-sesamin in the cytosol. rxn42906_c, no gene assigned.
- O2 + (+)-Pinoresinol + Red-NADPH-Hemoprotein-Reductases <=> 2 H2O + H+ + Flavin + (+)-piperitol in the cytosol. rxn41588_c (EC 1.14.19.74), no gene assigned.
- O2 + 2 H+ + (+)-piperitol => H2O + (+)-sesamolinol in the cytosol. RXN-8703 (EC 1.-.-.-), no gene assigned.
- O2 + 2 H+ + (+)-sesamolinol => 2 H2O + (+)-sesamolin in the cytosol. RXN-8704 (EC 1.-.-.-), no gene assigned.
- O2 + 2 (+)-sesamolinol => 2 H2O + 2 (+)-sesamolin in the cytosol. rxn44078_c, no gene assigned.
- O2 + 2 (+)-piperitol => 2 (+)-sesamolinol in the cytosol. rxn46970_c, no gene assigned.